Gut microbiome atlas model msp_0133: Fatty acid biosynthesis
Organism: Coprococcus sp. 2789STDY5608819 / [Clostridium] sp. CAG:264 (metagenomic species pangenome msp_0133)
48 reactions.
The model file names no subsystems; reactions are grouped by the subsystem or pathway that their identifiers have in BiGG, VMH, KEGG or MetaCyc, so a group may be only a fragment of its pathway.

1. Acetyl-CoA:carbon-dioxide ligase (ADP-forming) (rxn00533), EC 6.4.1.2
   ATP + Acetyl-CoA + H2CO3 ⇌ ADP + Phosphate + H+ + Malonyl-CoA  (cytosol)

2. malonyl-ACP:[acyl-carrier-protein] transferase (rxn05465), EC 2.3.1.0, 2.3.1.39, 2.3.1.85, 2.3.1.86
   Malonyl-CoA + ACP ⇌ CoA + Malonyl-acyl-carrierprotein-  (cytosol)

3. Octanoyl-[acyl-carrier protein]:malonyl-[acyl-carrier-protein] (rxn05343), EC 2.3.1.41, 2.3.1.85, 2.3.1.86, 2.3.1.179, 2.3.1.180
   H+ + Octanoyl-ACP + Malonyl-acyl-carrierprotein- → CO2 + 3-oxodecanoyl-acp + ACP  (cytosol)

4. (3R)-3-Hydroxydecanoyl-[acyl-carrier-protein]:NADP+ oxidoreductase (rxn05338), EC 1.1.1.100, 2.3.1.85, 2.3.1.86
   NADPH + H+ + 3-oxodecanoyl-acp → NADP + (R)-3-Hydroxydecanoyl-[acyl-carrier protein]  (cytosol)

5. (3R)-3-Hydroxybutanoyl-[acyl-carrier-protein] hydro-lyase (rxn05333), EC 2.3.1.85, 2.3.1.86, 4.2.1.58, 4.2.1.60, 4.2.1.61
   (R)-3-Hydroxydecanoyl-[acyl-carrier protein] ⇌ H2O + (2E)-Decenoyl-[acp]  (cytosol)

6. Decanoyl-[acyl-carrier protein]:malonyl-CoA (rxn05327), EC 1.3.1.9, 2.3.1.86
   NADH + H+ + (2E)-Decenoyl-[acp] → NAD + Decanoyl-ACP  (cytosol)

7. Decanoyl-[acyl-carrier protein]:malonyl-[acyl-carrier-protein] (rxn05348), EC 2.3.1.41, 2.3.1.85, 2.3.1.86, 2.3.1.179, 2.3.1.180
   H+ + Decanoyl-ACP + Malonyl-acyl-carrierprotein- → CO2 + 3-oxododecanoyl-acp + ACP  (cytosol)

8. (3R)-3-Hydroxydodecanoyl-[acyl-carrier-protein]:NADP+ oxidoreductase (rxn05340), EC 1.1.1.100, 2.3.1.85, 2.3.1.86
   NADPH + H+ + 3-oxododecanoyl-acp → NADP + D-3-Hydroxydodecanoyl-[acp]  (cytosol)

9. (3R)-3-Hydroxybutanoyl-[acyl-carrier-protein] hydro-lyase (rxn05331), EC 2.3.1.85, 2.3.1.86, 4.2.1.58, 4.2.1.60, 4.2.1.61
   D-3-Hydroxydodecanoyl-[acp] ⇌ H2O + (2E)-Dodecenoyl-[acp]  (cytosol)

10. Dodecanoyl-[acyl-carrier protein]:malonyl-CoA (rxn05324), EC 1.3.1.9, 2.3.1.86
   NADH + H+ + (2E)-Dodecenoyl-[acp] → NAD + Dodecanoyl-ACP  (cytosol)

11. dodecanoyl-[acyl-carrier-protein]:malonyl-[acyl-carrier-protein] (rxn05345), EC 2.3.1.41, 2.3.1.85, 2.3.1.86, 2.3.1.179, 2.3.1.180
   H+ + Dodecanoyl-ACP + Malonyl-acyl-carrierprotein- → CO2 + 3-oxotetradecanoyl-acp + ACP  (cytosol)

12. (3R)-3-Hydroxytetradecanoyl-[acyl-carrier-protein]:NADP+ (rxn05342), EC 1.1.1.100, 2.3.1.85, 2.3.1.86
   NADPH + H+ + 3-oxotetradecanoyl-acp → NADP + HMA  (cytosol)

13. (3R)-3-Hydroxypalmitoyl-[acyl-carrier-protein] hydro-lyase (rxn05335), EC 2.3.1.85, 2.3.1.86, 4.2.1.61
   HMA ⇌ H2O + (2E)-Tetradecenoyl-[acp]  (cytosol)

14. Tetradecanoyl-[acyl-carrier protein]:malonyl-CoA (rxn05323), EC 1.3.1.9, 2.3.1.86
   NADH + H+ + (2E)-Tetradecenoyl-[acp] → NAD + Myristoyl-ACP  (cytosol)

15. Tetradecanoyl-[acyl-carrier protein]:malonyl-[acyl-carrier-protein] (rxn05344), EC 2.3.1.41, 2.3.1.85, 2.3.1.86, 2.3.1.179, 2.3.1.180
   H+ + Myristoyl-ACP + Malonyl-acyl-carrierprotein- → CO2 + 3-oxohexadecanoyl-acp + ACP  (cytosol)

16. (3R)-3-Hydroxypalmitoyl-[acyl-carrier-protein]:NADP+ oxidoreductase (rxn05336), EC 1.1.1.100, 2.3.1.85, 2.3.1.86
   NADPH + H+ + 3-oxohexadecanoyl-acp → NADP + R-3-hydroxypalmitoyl-acyl-carrierprotein-  (cytosol)

17. (3R)-3-Hydroxypalmitoyl-[acyl-carrier-protein] hydro-lyase (rxn05332), EC 2.3.1.85, 2.3.1.86, 4.2.1.61
   R-3-hydroxypalmitoyl-acyl-carrierprotein- ⇌ H2O + (2E)-Hexadecenoyl-[acp]  (cytosol)

18. Hexadecanoyl-[acyl-carrier protein]:malonyl-CoA (rxn05328), EC 1.3.1.9, 2.3.1.86
   NADH + H+ + (2E)-Hexadecenoyl-[acp] → NAD + hexadecanoyl-acp  (cytosol)

19. Oleoyl-[acyl-carrier-protein] hydrolase (rxn06033), EC 2.3.1.85, 3.1.2.14
   H2O + hexadecanoyl-acp → H+ + Palmitate + ACP  (cytosol)

20. Palmitate:CoA ligase (AMP-forming) (rxn00947), EC 6.2.1.3
   ATP + CoA + H+ + Palmitate → PPi + AMP + Palmitoyl-CoA  (cytosol)

21. acetyl-CoA:[acyl-carrier-protein] S-acetyltransferase (rxn05349), EC 2.3.1.179, 2.3.1.180, 2.3.1.38, 2.3.1.41, 2.3.1.85, 2.3.1.86
   Acetyl-CoA + ACP ⇌ CoA + Acetyl-ACP  (cytosol)

22. Acyl-[acyl-carrier-protein]:malonyl-[acyl-carrier-protein] (rxn05347), EC 2.3.1.41, 2.3.1.85, 2.3.1.86, 2.3.1.179, 2.3.1.180
   H+ + Malonyl-acyl-carrierprotein- + Acetyl-ACP → CO2 + Acetoacetyl-ACP + ACP  (cytosol)

23. (3R)-3-Hydroxybutanoyl-[acyl-carrier protein]:NADP+ oxidoreductase (rxn05339), EC 1.1.1.100, 2.3.1.85, 2.3.1.86
   NADP + (R)-3-Hydroxybutanoyl-[acyl-carrier protein] ⇌ NADPH + H+ + Acetoacetyl-ACP  (cytosol)

24. Hexadecanoyl-[acyl-carrier protein:malonyl-CoA (rxn05354), EC 1.3.1.10, 2.3.1.85
   NADPH + H+ + (2E)-Hexadecenoyl-[acp] → NADP + hexadecanoyl-acp  (cytosol)

25. fatty-acyl-ACP hydrolase (rxn08434), EC 3.1.2.14
   H2O + Myristoyl-ACP → H+ + Myristic acid + ACP  (cytosol)

26. Tetradecanoyl-[acyl-carrier protein]:malonyl-CoA (rxn05351), EC 1.3.1.10, 2.3.1.85
   NADPH + H+ + (2E)-Tetradecenoyl-[acp] → NADP + Myristoyl-ACP  (cytosol)

27. Dodecanoyl-[acyl-carrier-protein] hydrolase (rxn06556), EC 3.1.2.21, 3.1.2.14
   H2O + Dodecanoyl-ACP → H+ + ddca + ACP  (cytosol)

28. Dodecanoyl-[acyl-carrier protein]: malonyl-CoA (rxn05355), EC 1.3.1.10, 2.3.1.85
   NADPH + H+ + (2E)-Dodecenoyl-[acp] → NADP + Dodecanoyl-ACP  (cytosol)

29. fatty-acyl-ACP hydrolase (rxn08433), EC 3.1.2.14, 3.1.2.-
   H2O + Decanoyl-ACP → H+ + Decanoate + ACP  (cytosol)

30. Decanoyl-[acyl-carrier protein]:malonyl-CoA (rxn05356), EC 1.3.1.10, 2.3.1.85
   NADPH + H+ + (2E)-Decenoyl-[acp] → NADP + Decanoyl-ACP  (cytosol)

31. butyryl-[acyl-carrier protein]:malonyl-[acyl-carrier-protein] (rxn05346), EC 2.3.1.41, 2.3.1.85, 2.3.1.86, 2.3.1.179, 2.3.1.180
   H+ + Butyryl-ACP + Malonyl-acyl-carrierprotein- → CO2 + 3-Oxohexanoyl-[acp] + ACP  (cytosol)

32. (3R)-3-Hydroxyhexanoyl-[acyl-carrier-protein]:NADP+ oxidoreductase (rxn05337), EC 1.1.1.100, 2.3.1.85, 2.3.1.86
   NADPH + H+ + 3-Oxohexanoyl-[acp] → NADP + D-3-Hydroxyhexanoyl-[acp]  (cytosol)

33. (3R)-3-Hydroxybutanoyl-[acyl-carrier-protein] hydro-lyase (rxn05330), EC 2.3.1.85, 2.3.1.86, 4.2.1.58
   D-3-Hydroxyhexanoyl-[acp] ⇌ H2O + (2E)-Hexenoyl-[acp]  (cytosol)

34. Hexanoyl-[acyl-carrier protein]:malonyl-CoA (rxn05326), EC 1.3.1.9, 2.3.1.86
   NADH + H+ + (2E)-Hexenoyl-[acp] → NAD + Hexanoyl-ACP  (cytosol)

35. hexanoyl-[acyl-carrier protein]:malonyl-[acyl-carrier-protein] (rxn05350), EC 2.3.1.41, 2.3.1.85, 2.3.1.86, 2.3.1.179, 2.3.1.180
   H+ + Hexanoyl-ACP + Malonyl-acyl-carrierprotein- → CO2 + 3-oxooctanoyl-acp + ACP  (cytosol)

36. (3R)-3-Hydroxyoctanoyl-[acyl-carrier-protein]:NADP+ oxidoreductase (rxn05341), EC 1.1.1.100, 2.3.1.85, 2.3.1.86
   NADPH + H+ + 3-oxooctanoyl-acp → NADP + (R)-3-Hydroxyoctanoyl-[acyl-carrier protein]  (cytosol)

37. (3R)-3-Hydroxybutanoyl-[acyl-carrier-protein] hydro-lyase (rxn05334), EC 2.3.1.85, 2.3.1.86, 4.2.1.58, 4.2.1.59, 4.2.1.61
   (R)-3-Hydroxyoctanoyl-[acyl-carrier protein] ⇌ H2O + (2E)-Octenoyl-[acp]  (cytosol)

38. Octanoyl-[acyl-carrier protein]:malonyl-CoA (rxn05325), EC 1.3.1.9, 2.3.1.86
   NADH + H+ + (2E)-Octenoyl-[acp] → NAD + Octanoyl-ACP  (cytosol)

39. fatty-acyl-ACP hydrolase (rxn08438), EC 3.1.2.14, 3.1.2.-
   H2O + Octanoyl-ACP → H+ + octanoate + ACP  (cytosol)

40. Octanoyl-[acyl-carrier protein]:malonyl-CoA (rxn05352), EC 1.3.1.10, 2.3.1.85
   NADPH + H+ + (2E)-Octenoyl-[acp] → NADP + Octanoyl-ACP  (cytosol)

41. Hexanoyl-[acyl-carrier protein]:oxoacyl- and enoyl-reducing and (rxn05357), EC 1.3.1.10, 2.3.1.85
   NADPH + H+ + (2E)-Hexenoyl-[acp] → NADP + Hexanoyl-ACP  (cytosol)

42. (3R)-3-Hydroxybutanoyl-[acyl-carrier-protein] hydro-lyase (rxn05329), EC 4.2.1.58
   (R)-3-Hydroxybutanoyl-[acyl-carrier protein] ⇌ H2O + But-2-enoyl-[acyl-carrier protein]  (cytosol)

43. Butyryl-[acyl-carrier protein]:malonyl-CoA (rxn05322), EC 1.3.1.9, 2.3.1.86
   NADH + H+ + But-2-enoyl-[acyl-carrier protein] → NAD + Butyryl-ACP  (cytosol)

44. Butyryl-[acyl-carrier protein]:malonyl-CoA (rxn05353), EC 1.3.1.10
   NADPH + H+ + But-2-enoyl-[acyl-carrier protein] → NADP + Butyryl-ACP  (cytosol)

45. 3oxoacyl-acp reductase (c18:0) (rxn07577), EC 1.1.1.100
   NADPH + H+ + 3-Oxostearoyl-[acp] → NADP + 3-Hydroxystearoyl-[acp]  (cytosol)

46. 3hydroxyacyl-acp dehydratase (c18:0) (rxn07578), EC 4.2.1.-
   H2O + (2E)-Octadecenoyl-[acp] → 3-Hydroxystearoyl-[acp]  (cytosol)

47. rxn07579, EC 1.3.1.-
   NADH + H+ + (2E)-Octadecenoyl-[acp] → NAD + Stearoyl-[acyl-carrier protein]  (cytosol)

48. fatty-acyl-ACP hydrolase (rxn09456), EC 3.1.2.14
   H2O + Octadecanoyl-ACP → H+ + ocdca + ACP  (cytosol)